gly_ana (SBRG/MetPath): Transport, Outer Membrane Porin (part 1 of 2)
Organism: Escherichia coli str. K-12 substr. MG1655
270 reactions and 7 genes.

1. (R)-Propane-1,2-diol transport via diffusion (extracellular to periplasm) (12PPDRtex)
   (R)-Propane-1,2-diol [extracellular space] <=> (R)-Propane-1,2-diol [periplasm]
   Genes: phoE or ompF or ompN or ompC

2. (S)-Propane-1,2-diol transport via diffusion (extracellular to periplasm) (12PPDStex)
   (S)-Propane-1,2-diol [extracellular space] <=> (S)-Propane-1,2-diol [periplasm]
   Genes: phoE or ompF or ompN or ompC

3. 23cAMP transport via diffusion (extracellular to periplasm) (23CAMPtex)
   2',3'-Cyclic AMP [extracellular space] <=> 2',3'-Cyclic AMP [periplasm]
   Genes: phoE or ompF or ompN or ompC

4. 23cCMP transport via diffusion (extracellular to periplasm) (23CCMPtex)
   2',3'-Cyclic CMP [extracellular space] <=> 2',3'-Cyclic CMP [periplasm]
   Genes: phoE or ompF or ompN or ompC

5. 23cGMP transport via diffusion (extracellular to periplasm) (23CGMPtex)
   2',3'-Cyclic GMP [extracellular space] <=> 2',3'-Cyclic GMP [periplasm]
   Genes: phoE or ompF or ompN or ompC

6. 23cUMP transport via diffusion (extracellular to periplasm) (23CUMPtex)
   2',3'-Cyclic UMP [extracellular space] <=> 2',3'-Cyclic UMP [periplasm]
   Genes: phoE or ompF or ompN or ompC

7. 2,3-diaminopropionate transport via diffusion (23DAPPAtex)
   2,3-diaminopropionate [extracellular space] <=> 2,3-diaminopropionate [periplasm]
   Genes: phoE or ompF or ompN or ompC

8. Meso-2,6-Diaminoheptanedioate transport via diffusion (extracellular to periplasm) (26DAHtex)
   Meso-2,6-Diaminoheptanedioate [extracellular space] <=> Meso-2,6-Diaminoheptanedioate [periplasm]
   Genes: phoE or ompF or ompN or ompC

9. Dihydroxyphenylacetaldehyde transport via diffusion (extracellular to periplasm) (34dhpactex)
   3,4-Dihydroxyphenylacetaldehyde [extracellular space] <=> 3,4-Dihydroxyphenylacetaldehyde [periplasm]
   Genes: phoE or ompF or ompN or ompC

10. 3AMP transport via diffusion (extracellular to periplasm) (3AMPtex)
   3'-AMP [extracellular space] <=> 3'-AMP [periplasm]
   Genes: phoE or ompF or ompN or ompC

11. 3CMP transport via diffusion (extracellular to periplasm) (3CMPtex)
   3'-cmp [extracellular space] <=> 3'-cmp [periplasm]
   Genes: phoE or ompF or ompN or ompC

12. 3GMP transport via diffusion (extracellular to periplasm) (3GMPtex)
   3'-GMP [extracellular space] <=> 3'-GMP [periplasm]
   Genes: ompF or ompN or ompC or phoE

13. 3-hydroxypropionate transport via diffusion (extracellular to periplasm) (3HPPtex)
   3-Hydroxypropanoate [extracellular space] <=> 3-Hydroxypropanoate [periplasm]
   Genes: ompN or ompF or ompC or phoE

14. LalaDgluMdap (tripeptide) transport via diffusion (extracellular to periplasm) (3PEPTtex)
   L-alanine-D-glutamate-meso-2,6-diaminoheptanedioate [extracellular space] <=> L-alanine-D-glutamate-meso-2,6-diaminoheptanedioate [periplasm]
   Genes: phoE or ompF or ompN or ompC

15. 3UMP transport via diffusion (extracellular to periplasm) (3UMPtex)
   3'-UMP [extracellular space] <=> 3'-UMP [periplasm]
   Genes: phoE or ompF or ompN or ompC

16. 4-hydroxyphenylacetaldehyde transport via diffusion (extracellular to periplasm) (4HOXPACDtex)
   4-Hydroxyphenylacetaldehyde [extracellular space] <=> 4-Hydroxyphenylacetaldehyde [periplasm]
   Genes: phoE or ompF or ompN or ompC

17. LalaDgluMdapDala (pentapeptide) transport via diffusion (extracellular to periplasm) (4PEPTtex)
   L-alanine-D-glutamate-meso-2,6-diaminoheptanedioate-D-alanine [extracellular space] <=> L-alanine-D-glutamate-meso-2,6-diaminoheptanedioate-D-alanine [periplasm]
   Genes: phoE or ompF or ompN or ompC

18. 5-Dehydro-D-gluconate transport via diffusion (extracellular to periplasm) (5DGLCNtex)
   5-Dehydro-D-gluconate [extracellular space] <=> 5-Dehydro-D-gluconate [periplasm]
   Genes: phoE or ompF or ompC or ompN

19. 5-Methylthio-D-ribose transport via proton diffusion (extracellular to periplasm) (5MTRtex)
   5-Methylthio-D-ribose [extracellular space] <=> 5-Methylthio-D-ribose [periplasm]
   Genes: ompN or ompF or ompC or phoE

20. 4-aminobutyrate transport via diffusion (extracellular to periplasm) (ABUTtex)
   4-Aminobutanoate [extracellular space] <=> 4-Aminobutanoate [periplasm]
   Genes: phoE or ompF or ompN or ompC

21. Acetoacetate transport via diffusion (extracellular to periplasm) (ACACtex)
   Acetoacetate [extracellular space] <=> Acetoacetate [periplasm]
   Genes: phoE or ompF or ompN or ompC

22. Acetaldehyde transport via diffusion (extracellular to periplasm) (ACALDtex)
   Acetaldehyde [extracellular space] <=> Acetaldehyde [periplasm]
   Genes: phoE or ompF or ompN or ompC

23. N-acetyl-D-galactosamine 1-phosphate transport via diffusion (extracellular to periplasm) (ACGAL1Ptex)
   N-Acetyl-D-galactosamine 1-phosphate [extracellular space] <=> N-Acetyl-D-galactosamine 1-phosphate [periplasm]
   Genes: phoE or ompF or ompN or ompC

24. N-acetyl-D-galactosamine transport via diffusion (extracellular to periplasm) (ACGALtex)
   N-Acetyl-D-galactosamine [extracellular space] <=> N-Acetyl-D-galactosamine [periplasm]
   Genes: phoE or ompF or ompN or ompC

25. N-acetyl-D-glucosamine 1-phosphate transport via diffusion (extracellular to periplasm) (ACGAM1Ptex)
   N-Acetyl-D-glucosamine 1-phosphate [extracellular space] <=> N-Acetyl-D-glucosamine 1-phosphate [periplasm]
   Genes: phoE or ompF or ompN or ompC

26. N-Acetyl-D-glucosamine transport via diffusion (extracellular to periplasm) (ACGAtex)
   N-Acetyl-D-glucosamine [extracellular space] <=> N-Acetyl-D-glucosamine [periplasm]
   Genes: phoE or ompF or ompN or ompC

27. N-acetyl-D-mannosamine transport via diffusion (extracellular to periplasm) (ACMANAtex)
   N-Acetyl-D-mannosamine [extracellular space] <=> N-Acetyl-D-mannosamine [periplasm]
   Genes: phoE or ompF or ompN or ompC

28. N-acetylmuramate transport via diffusion (extracellular to periplasm) (ACMUMtex)
   N-Acetylmuramate [extracellular space] => N-Acetylmuramate [periplasm]
   Genes: phoE or ompF or ompN or ompC

29. O-Acetyl-L-serine transport via diffusion (extracellular to periplasm) (ACSERtex)
   O-Acetyl-L-serine [extracellular space] <=> O-Acetyl-L-serine [periplasm]
   Genes: ompN or ompC or phoE or ompF

30. Acetate transport via diffusion (extracellular to periplasm) (ACtex)
   Acetate [extracellular space] <=> Acetate [periplasm]
   Genes: phoE or ompF or ompN or ompC

31. Adenine transport via diffusion (extracellular to periplasm) (ADEtex)
   Adenine [extracellular space] <=> Adenine [periplasm]
   Genes: phoE or ompF or ompN or ompC

32. Agmatine transport via diffusion (extracellular to periplasm) (AGMtex)
   Agmatine [extracellular space] <=> Agmatine [periplasm]
   Genes: phoE or ompF or ompN or ompC

33. Alpha-ketoglutarate transport via diffusion (extracellular to periplasm) (AKGtex)
   2-Oxoglutarate [extracellular space] <=> 2-Oxoglutarate [periplasm]
   Genes: phoE or ompF or ompN or ompC

34. D-alanyl-D-alanine (DalaDala) transport via diffusion (extracellular to periplasm) (ALAALAtex)
   D-Alanyl-D-alanine [extracellular space] <=> D-Alanyl-D-alanine [periplasm]
   Genes: phoE or ompF or ompN or ompC

35. L-alanine transport via diffusion (extracellular to periplasm) (ALAtex)
   L-Alanine [extracellular space] <=> L-Alanine [periplasm]
   Genes: phoE or ompF or ompN or ompC

36. Allantoin transport via diffusion (extracellular to periplasm) (ALLTNtex)
   Allantoin [extracellular space] <=> Allantoin [periplasm]
   Genes: phoE or ompF or ompN or ompC

37. Allose transport via diffusion (extracellular to periplasm) (ALLtex)
   D-Allose [extracellular space] <=> D-Allose [periplasm]
   Genes: phoE or ompF or ompN or ompC

38. AMP transport via diffusion (extracellular to periplasm) (AMPtex)
   AMP [extracellular space] <=> AMP [periplasm]
   Genes: ompC or ompF or ompN or phoE

39. GlcNAc-anhMurNAc transport via diffusion (extracellular to periplasm) (ANHGMtex)
   N-Acetyl-D-glucosamine(anhydrous)N-Acetylmuramic acid [extracellular space] <=> N-Acetyl-D-glucosamine(anhydrous)N-Acetylmuramic acid [periplasm]
   Genes: phoE or ompF or ompN or ompC

40. Arbutin transport via diffusion (extracellular to periplasm) (ARBTtex)
   Arbutin [extracellular space] => Arbutin [periplasm]
   Genes: ompC or ompN or phoE or ompF

41. L-arabinose transport via diffusion (extracellular to periplasm) (ARBtex)
   L-Arabinose [extracellular space] <=> L-Arabinose [periplasm]
   Genes: phoE or ompF or ompN or ompC

42. L-arginine transport via diffusion (extracellular to periplasm) (ARGtex)
   L-Arginine [extracellular space] <=> L-Arginine [periplasm]
   Genes: phoE or ompF or ompN or ompC

43. L-ascorbate transport via diffusion (extracellular to periplasm) (ASCBtex)
   L-Ascorbate [extracellular space] <=> L-Ascorbate [periplasm]
   Genes: phoE or ompF or ompN or ompC

44. L-asparagine transport via diffusion (extracellular to periplasm) (ASNtex)
   L-Asparagine [extracellular space] <=> L-Asparagine [periplasm]
   Genes: phoE or ompF or ompN or ompC

45. Arsenite transport via diffusion (extracellular to periplasm) (ASO3tex)
   Arsenite [extracellular space] <=> Arsenite [periplasm]
   Genes: phoE or ompF or ompN or ompC

46. L-aspartate transport via diffusion (extracellular to periplasm) (ASPtex)
   L-Aspartate [extracellular space] <=> L-Aspartate [periplasm]
   Genes: phoE or ompF or ompN or ompC

47. Beta-alanine transport via diffusion (extracellular to periplasm) (BALAtex)
   Beta-Alanine [extracellular space] <=> Beta-Alanine [periplasm]
   Genes: phoE or ompF or ompN or ompC

48. Biotin transport via diffusion (extracellular to periplasm) (BTNtex)
   Biotin [extracellular space] <=> Biotin [periplasm]
   Genes: ompC or ompN or phoE or ompF

49. Butanesulfonate transport via diffusion (extracellular to periplasm) (BUTSO3tex)
   Butanesulfonate [extracellular space] <=> Butanesulfonate [periplasm]
   Genes: phoE or ompF or ompN or ompC

50. Butyrate transport via diffusion (extracellular to periplasm) (BUTtex)
   Butyrate (n-C4:0) [extracellular space] <=> Butyrate (n-C4:0) [periplasm]
   Genes: phoE or ompF or ompN or ompC

51. Calcium (Ca+2) transport via diffusion (extracellular to periplasm) (CA2tex), EC 3.6.3.8
   Calcium [extracellular space] <=> Calcium [periplasm]
   Genes: phoE or ompF or ompN or ompC

52. Cadmium (Cd+2) transport via diffusion (extracellular to periplasm) (CD2tex)
   Cadmium [extracellular space] <=> Cadmium [periplasm]
   Genes: phoE or ompF or ompN or ompC

53. L-Cysteinylglycine transport via diffusion (extracellular to periplasm) (CGLYtex)
   Cys-Gly [extracellular space] <=> Cys-Gly [periplasm]
   Genes: phoE or ompF or ompN or ompC

54. Choline transport via diffusion (extracellular to periplasm) (CHLtex)
   Choline [extracellular space] <=> Choline [periplasm]
   Genes: phoE or ompF or ompN or ompC

55. Chitobiose transport via diffusion (extracellular to periplasm) (CHTBStex)
   N,N'-diacetylchitobiose [extracellular space] <=> N,N'-diacetylchitobiose [periplasm]
   Genes: ompC or ompF or ompN or phoE

56. Citrate transport via diffusion (extracellular to periplasm) (CITtex)
   Citrate [extracellular space] <=> Citrate [periplasm]
   Genes: phoE or ompF or ompN or ompC

57. Chloride (Cl-1) transport via diffusion (extracellular to periplasm) (CLtex)
   Chloride [extracellular space] <=> Chloride [periplasm]
   Genes: phoE or ompF or ompN or ompC

58. CMP transport via diffusion (extracellular to periplasm) (CMPtex)
   CMP [extracellular space] <=> CMP [periplasm]
   Genes: phoE or ompF or ompN or ompC

59. Chloramphenicol transport via diffusion (extracellular to periplasm) (CMtex)
   Chloramphenicol [extracellular space] <=> Chloramphenicol [periplasm]
   Genes: ompN or ompC or ompF or phoE

60. CO2 transport via diffusion (extracellular to periplasm) (CO2tex)
   CO2 [extracellular space] <=> CO2 [periplasm]
   Genes: phoE or ompF or ompN or ompC

61. Cobalt (Co+2) transport via diffusion (extracellular to periplasm) (COBALT2tex)
   Co2+ [extracellular space] <=> Co2+ [periplasm]
   Genes: phoE or ompF or ompN or ompC

62. D-carnitine transport via diffusion (extracellular to periplasm) (CRNDtex)
   D-Carnitine [extracellular space] <=> D-Carnitine [periplasm]
   Genes: ompN or ompC or ompF or phoE

63. L-carnitine transport via diffusion (extracellular to periplasm) (CRNtex)
   L-Carnitine [extracellular space] <=> L-Carnitine [periplasm]
   Genes: phoE or ompF or ompN or ompC

64. Cytosine transport via diffusion (extracellular to periplasm) (CSNtex)
   Cytosine [extracellular space] <=> Cytosine [periplasm]
   Genes: phoE or ompF or ompN or ompC

65. Copper (Cu+2) transport via diffusion (extracellular to periplasm) (CU2tex)
   Cu2+ [extracellular space] <=> Cu2+ [periplasm]
   Genes: ompC or phoE or ompF or ompN

66. Copper (Cu+1) transport via diffusion (extracellular to periplasm) (CUtex)
   Cu+ [extracellular space] <=> Cu+ [periplasm]
   Genes: phoE or ompF or ompN or ompC

67. Cyanide transport via diffusion (extracellular to periplasm) (CYANtex)
   Hydrogen cyanide [extracellular space] <=> Hydrogen cyanide [periplasm]
   Genes: phoE or ompF or ompN or ompC

68. Cyanate transport via diffusion (extracellular to periplasm) (CYNTtex)
   Cyanate [extracellular space] <=> Cyanate [periplasm]
   Genes: phoE or ompF or ompN or ompC

69. D-cysteine transport via diffusion (extracellular to periplasm) (CYSDtex)
   D-Cysteine [extracellular space] <=> D-Cysteine [periplasm]
   Genes: phoE or ompF or ompN or ompC

70. L-cysteine transport via diffusion (extracellular to periplasm) (CYStex)
   L-Cysteine [extracellular space] <=> L-Cysteine [periplasm]
   Genes: phoE or ompF or ompN or ompC

71. Cytidine transport via diffusion (extracellular to periplasm) (CYTDtex)
   Cytidine [extracellular space] <=> Cytidine [periplasm]
   Genes: phoE or ompF or ompN or ompC

72. D-lactate transport via diffusion (extracellular to periplasm) (D_LACtex)
   D-Lactate [extracellular space] <=> D-Lactate [periplasm]
   Genes: phoE or ompF or ompN or ompC

73. D-Alanine transport via diffusion (extracellular to periplasm) (DALAtex)
   D-Alanine [extracellular space] <=> D-Alanine [periplasm]
   Genes: phoE or ompF or ompN or ompC

74. DAMP transport via diffusion (extracellular to periplasm) (DAMPtex)
   DAMP [extracellular space] <=> DAMP [periplasm]
   Genes: phoE or ompF or ompN or ompC

75. 1,5-Diaminopentane transport via diffusion (extracellular to periplasm) (DAPtex)
   1,5-Diaminopentane [extracellular space] <=> 1,5-Diaminopentane [periplasm]
   Genes: phoE or ompF or ompN or ompC

76. Decanoate transport via diffusion (extracellular to periplasm) (DCAtex)
   Decanoate (n-C10:0) [extracellular space] <=> Decanoate (n-C10:0) [periplasm]
   Genes: phoE or ompF or ompN or ompC

77. DCMP transport via diffusion (extracellular to periplasm) (DCMPtex)
   DCMP [extracellular space] <=> DCMP [periplasm]
   Genes: phoE or ompF or ompN or ompC

78. 2-dehydro-3-deoxy-D-gluconate transport via diffusion (extracellular to periplasm) (DDGLCNtex)
   2-Dehydro-3-deoxy-D-gluconate [extracellular space] <=> 2-Dehydro-3-deoxy-D-gluconate [periplasm]
   Genes: ompF or ompN or ompC or phoE

79. DGMP transport via diffusion (extracellular to periplasm) (DGMPtex)
   DGMP [extracellular space] <=> DGMP [periplasm]
   Genes: phoE or ompF or ompN or ompC

80. Deoxyguanosine transport via diffusion (extracellular to periplasm) (DGSNtex)
   Deoxyguanosine [extracellular space] <=> Deoxyguanosine [periplasm]
   Genes: phoE or ompF or ompN or ompC

81. Dihydroxyacetone transport via diffusion (extracellular to periplasm) (DHAtex)
   Dihydroxyacetone [extracellular space] <=> Dihydroxyacetone [periplasm]
   Genes: phoE or ompF or ompN or ompC

82. DIMP transport via diffusion (extracellular to periplasm) (DIMPtex)
   DIMP [extracellular space] <=> DIMP [periplasm]
   Genes: phoE or ompF or ompN or ompC

83. Deoxyinosine transport via diffusion (extracellular to periplasm) (DINStex)
   Deoxyinosine [extracellular space] <=> Deoxyinosine [periplasm]
   Genes: phoE or ompF or ompN or ompC

84. Dimethyl sulfoxide transport via diffusion (extracellular to periplasm) (DMSOtex)
   Dimethyl sulfoxide [extracellular space] <=> Dimethyl sulfoxide [periplasm]
   Genes: phoE or ompF or ompN or ompC

85. Dimethyl sulfide transport via diffusion (extracellular to periplasm) (DMStex)
   Dimethyl sulfide [extracellular space] <=> Dimethyl sulfide [periplasm]
   Genes: phoE or ompF or ompN or ompC

86. Dopamine transport via diffusion (extracellular to periplasm) (DOPAtex)
   Dopamine [extracellular space] <=> Dopamine [periplasm]
   Genes: phoE or ompF or ompN or ompC

87. Doxorubicin transport via diffusion (extracellular to periplasm) (DOXRBCNtex)
   Doxorubicin [extracellular space] <=> Doxorubicin [periplasm]
   Genes: ompN or ompC or ompF or phoE

88. D-serine transport via diffusion (extracellular to periplasm) (DSERtex)
   D-Serine [extracellular space] <=> D-Serine [periplasm]
   Genes: phoE or ompF or ompN or ompC

89. DTMP transport via diffusion (extracellular to periplasm) (DTMPtex)
   DTMP [extracellular space] <=> DTMP [periplasm]
   Genes: phoE or ompF or ompN or ompC

90. DUMP transport via diffusion (extracellular to periplasm) (DUMPtex)
   DUMP [extracellular space] <=> DUMP [periplasm]
   Genes: phoE or ompF or ompN or ompC

91. Ethanolamine transport via diffusion (extracellular) (ETHAtex)
   Ethanolamine [extracellular space] <=> Ethanolamine [periplasm]
   Genes: phoE or ompF or ompN or ompC

92. Ethanesulfonate transport via diffusion (extracellular to periplasm) (ETHSO3tex)
   Ethanesulfonate [extracellular space] <=> Ethanesulfonate [periplasm]
   Genes: phoE or ompF or ompN or ompC

93. Ethanol transport via diffusion (extracellular to periplasm) (ETOHtex)
   Ethanol [extracellular space] <=> Ethanol [periplasm]
   Genes: phoE or ompF or ompN or ompC

94. Fructose 6-phosphate transport via diffusion (extracellular to periplasm) (F6Ptex)
   D-Fructose 6-phosphate [extracellular space] <=> D-Fructose 6-phosphate [periplasm]
   Genes: phoE or ompF or ompN or ompC

95. Formaldehyde transport via diffusion (extracellular to periplasm) (FALDtex)
   Formaldehyde [extracellular space] <=> Formaldehyde [periplasm]
   Genes: phoE or ompF or ompN or ompC

96. Iron (II) transport via diffusion (extracellular to periplasm) (FE2tex)
   Fe2+ [extracellular space] <=> Fe2+ [periplasm]
   Genes: phoE or ompF or ompN or ompC

97. Iron (III) transport via diffusion (extracellular to periplasm) (FE3tex)
   Fe3+ [extracellular space] <=> Fe3+ [periplasm]
   Genes: phoE or ompF or ompN or ompC

98. Formate transport via diffusion (extracellular to periplasm) (FORtex)
   Formate [extracellular space] <=> Formate [periplasm]
   Genes: phoE or ompF or ompN or ompC

99. Fructoselysine transporter via diffusion (extracellular) (FRULYStex)
   Fructoselysine [extracellular space] <=> Fructoselysine [periplasm]
   Genes: phoE or ompF or ompN or ompC

100. D-fructuronate transport via diffusion (extracellular) (FRUURtex)
   D-Fructuronate [extracellular space] <=> D-Fructuronate [periplasm]
   Genes: phoE or ompF or ompN or ompC

101. D-fructose transport via diffusion (extracellular to periplasm) (FRUtex)
   D-Fructose [extracellular space] <=> D-Fructose [periplasm]
   Genes: phoE or ompF or ompN or ompC

102. L-fucose transport via diffusion (extracellular to periplasm) (FUCtex)
   L-Fucose [extracellular space] <=> L-Fucose [periplasm]
   Genes: phoE or ompF or ompN or ompC

103. Fumarate transport via diffusion (extracellular to periplasm) (FUMtex)
   Fumarate [extracellular space] <=> Fumarate [periplasm]
   Genes: phoE or ompF or ompN or ompC

104. Fusidic acid transport via diffusion (extracellular to periplasm) (FUSAtex)
   Fusidic acid [extracellular space] <=> Fusidic acid [periplasm]
   Genes: ompN or ompC or ompF or phoE

105. D-glucose 1-phosphate transport via diffusion (G1Ptex)
   D-Glucose 1-phosphate [extracellular space] <=> D-Glucose 1-phosphate [periplasm]
   Genes: phoE or ompF or ompN or ompC

106. Glycero-3-phosphocholine transport via diffusion (extracellular to periplasm) (G3PCtex)
   Sn-Glycero-3-phosphocholine [extracellular space] <=> Sn-Glycero-3-phosphocholine [periplasm]
   Genes: phoE or ompF or ompN or ompC

107. Glycero-3-phosphoethanolamine transport via diffusion (extracellular to periplasm) (G3PEtex)
   Sn-Glycero-3-phosphoethanolamine [extracellular space] <=> Sn-Glycero-3-phosphoethanolamine [periplasm]
   Genes: ompF or ompN or ompC or phoE

108. Glycerophoglycerol transport via diffusion (extracellular to periplasm) (G3PGtex)
   Glycerophosphoglycerol [extracellular space] <=> Glycerophosphoglycerol [periplasm]
   Genes: phoE or ompF or ompN or ompC

109. Glycero-3-phospho-1-inositol transport via diffusion (extracellular to periplasm) (G3PItex)
   Sn-Glycero-3-phospho-1-inositol [extracellular space] <=> Sn-Glycero-3-phospho-1-inositol [periplasm]
   Genes: phoE or ompF or ompN or ompC

110. Glycerophosphserine transport via diffusion (extracellular to periplasm) (G3PStex)
   Glycerophosphoserine [extracellular space] <=> Glycerophosphoserine [periplasm]
   Genes: phoE or ompF or ompN or ompC

111. Glucose 6-phosphate transport via diffusion (extracellular to periplasm) (G6Ptex)
   D-Glucose 6-phosphate [extracellular space] <=> D-Glucose 6-phosphate [periplasm]
   Genes: phoE or ompF or ompN or ompC

112. D-galactose 1-phosphate transport via diffusion (extracellular to periplasm) (GAL1Ptex)
   Alpha-D-Galactose 1-phosphate [extracellular space] <=> Alpha-D-Galactose 1-phosphate [periplasm]
   Genes: phoE or ompF or ompN or ompC

113. Beta D-galactose transport via diffusion (extracellular to periplasm) (GALBDtex)
   Beta D-Galactose [extracellular space] <=> Beta D-Galactose [periplasm]
   Genes: phoE or ompF or ompN or ompC

114. L-galactonate transport via diffusion (extracellular to periplasm) (GALCTNLtex)
   L-Galactonate [extracellular space] <=> L-Galactonate [periplasm]
   Genes: ompC or ompN or ompF or phoE

115. D-galactonate transport via diffusion (extracellular to periplasm) (GALCTNtex)
   D-Galactonate [extracellular space] <=> D-Galactonate [periplasm]
   Genes: phoE or ompF or ompN or ompC

116. D-galactarte transport via diffusion (extracellular to periplasm) (GALCTtex)
   D-Galactarate [extracellular space] <=> D-Galactarate [periplasm]
   Genes: phoE or ompF or ompN or ompC

117. Galactitol transport via diffusion (extracellular to periplasm) (GALTtex)
   Galactitol [extracellular space] <=> Galactitol [periplasm]
   Genes: phoE or ompF or ompN or ompC

118. D-galacturonate transport via diffusion (extracellular to periplasm) (GALURtex)
   D-Galacturonate [extracellular space] <=> D-Galacturonate [periplasm]
   Genes: phoE or ompF or ompN or ompC

119. D-galactose transport via diffusion (extracellular to periplasm) (GALtex)
   D-Galactose [extracellular space] <=> D-Galactose [periplasm]
   Genes: phoE or ompF or ompN or ompC

120. D-glucosamine 6-phosphate transport via diffusion (extracellular to periplasm) (GAMAN6Ptex)
   D-Glucosamine 6-phosphate [extracellular space] <=> D-Glucosamine 6-phosphate [periplasm]
   Genes: phoE or ompF or ompN or ompC

121. D-glucosamine transport via diffusion (extracellular to periplasm) (GAMtex)
   D-Glucosamine [extracellular space] <=> D-Glucosamine [periplasm]
   Genes: phoE or ompF or ompN or ompC

122. Gamma-butyrobetaine transport via diffusion (extracellular to periplasm) (GBBTNtex)
   Gamma-butyrobetaine [extracellular space] <=> Gamma-butyrobetaine [periplasm]
   Genes: phoE or ompF or ompN or ompC

123. GDP transport via diffusion (extracellular to periplasm) (GDPtex)
   GDP [extracellular space] <=> GDP [periplasm]
   Genes: ompN or ompC or ompF or phoE

124. D-gluconate transport via diffusion (extracellular to periplasm) (GLCNtex)
   D-Gluconate [extracellular space] <=> D-Gluconate [periplasm]
   Genes: phoE or ompF or ompN or ompC

125. D-glucarate transport via diffusion (extracellular to periplasm) (GLCRtex)
   D-Glucarate [extracellular space] <=> D-Glucarate [periplasm]
   Genes: phoE or ompF or ompN or ompC

126. D-glucuronate 1-phosphate transport via diffusion (extracellular to periplasm) (GLCUR1Ptex)
   D-Glucuronate 1-phosphate [extracellular space] <=> D-Glucuronate 1-phosphate [periplasm]
   Genes: phoE or ompF or ompN or ompC

127. D-glucuronat transport via diffusion (extracellular to periplasm) (GLCURtex)
   D-Glucuronate [extracellular space] <=> D-Glucuronate [periplasm]
   Genes: phoE or ompF or ompN or ompC

128. Glucose transport via diffusion (extracellular to periplasm) (GLCtex_copy1)
   D-Glucose [extracellular space] <=> D-Glucose [periplasm]
   Genes: phoE or ompF or ompN or ompC

129. L-glutamine transport via diffusion (extracellular to periplasm) (GLNtex)
   L-Glutamine [extracellular space] <=> L-Glutamine [periplasm]
   Genes: phoE or ompF or ompN or ompC

130. L-glutamate transport via diffusion (extracellular to periplasm) (GLUtex)
   L-Glutamate [extracellular space] <=> L-Glutamate [periplasm]
   Genes: phoE or ompF or ompN or ompC

131. Glyceraldehyde transport via diffusion (extracellular to periplasm) (GLYALDtex)
   D-Glyceraldehyde [extracellular space] <=> D-Glyceraldehyde [periplasm]
   Genes: phoE or ompF or ompN or ompC

132. Glycine betaine transport via diffusion (extracellular to periplasm) (GLYBtex)
   Glycine betaine [extracellular space] <=> Glycine betaine [periplasm]
   Genes: phoE or ompF or ompN or ompC

133. Glycerol-2-phosphate transport via diffusion (extracellular to periplasm) (GLYC2Ptex)
   Glycerol 2-phosphate [extracellular space] <=> Glycerol 2-phosphate [periplasm]
   Genes: ompC or phoE or ompF or ompN